One subsystem of AGORA2 Escherichia coli KTE77, a genome-scale metabolic model of Escherichia coli KTE77, version 2.01: 6 reactions and 6 genes.

1. CMP-N-acetylneuraminate:alpha-N-acetylneuraminyl-2,3-beta-D-galactoside alpha-2,8-N-acetylneuraminyltransferase
   CMP-N-acetyl-beta-neuraminate(2-) + alpha-N-acetylneuraminosyl-(2->3)-beta-D-galactosyl-(1->4)-beta-D-glucosylceramide(1-) ⇌ CMP + GD3 + H+  (cytosol)
   Genes: A1UQ_RS17835

2. CMP-N-acetylneuraminate:alpha-N-acetylneuraminyl-2,3-beta-D-galactoside alpha-2,8-N-acetylneuraminyltransferase
   alpha-N-Acetylneuraminyl-2,3-beta-D-galactosyl-R + CMP-N-acetyl-beta-neuraminate(2-) ⇌ alpha-N-Acetylneuraminyl-2,8-alpha-N-acetylneuraminyl-2,3-beta-D- galactosyl-R + CMP + H+  (cytosol)
   Genes: A1UQ_RS17835

3. Acylneuraminyl hydrolase
   N-acetylneuraminate + GT1b ⇌ GQ1 + H2O  (cytosol)
   Genes: WP_000871504.1

4. Acylneuraminyl hydrolase
   N-acetylneuraminate + D-galactosyl-N-acylsphingosine + H+ ⇌ N-Acetylneuraminyl-Galactosylceramide + H2O  (cytosol)
   Genes: WP_000871504.1

5. D-Galactosyl-N-acetyl-D-galactosaminyl-(N-acetylneuraminyl)-D- galactosyl-D-glucosylceramide galactohydrolase
   ganglioside GM1 + H2O ⇌ N-Acetyl-D-galactosaminyl-1,4-beta-N-acetylneuraminyl-2,3-alpha-D- galactosyl-1,4-beta-D-glucosylceramide + D-Galactose  (cytosol)
   Genes: WP_000177906.1 or A1UQ_RS18170

6. UDP-alpha-D-galactose:D-galactosyl-(1->4)-beta-D-glucosyl-R 3-beta-galactosyltransferase
   D-Galactosyl-1,4-beta-D-glucosyl-R + UDP-D-galactose(2-) ⇌ D-Galactosyl-1,3-beta-D-galactosyl-1,4-beta-D-glucosyl-R + H+ + UDP  (cytosol)
   Genes: WP_000139654.1 or A1UQ_RS19140

Genes: A1UQ_RS17835, WP_000871504.1, WP_000177906.1, A1UQ_RS18170, WP_000139654.1, A1UQ_RS19140

Subsystem: N-glycan degradation